Path2Models BMID000000141909: Tropane, piperidine and pyridine alkaloid biosynthesis
Organism: Psychromonas ingrahamii (strain 37)
4 reactions and 4 genes.
The model assigns no subsystems; reactions are grouped by the KEGG pathway of their KEGG reaction, so a group may be only a fragment of its pathway. Arrows are two-way because the pipeline did not curate directions.

1. L-Phenylalanine:2-oxoglutarate aminotransferase (MNXR32168_i), EC 2.6.1.1, 2.6.1.24, 2.6.1.42, 2.6.1.5, 2.6.1.57, 2.6.1.58, 2.6.1.60, 2.6.1.7, 2.6.1.9
   2-oxoglutarate + L-phenylalanine ⇌ keto-phenylpyruvate + L-glutamate  (intracellular)
   Genes: Ping_1976 or Ping_1116 or Ping_1655 or MetaCyc_GJBJ_2062_MONOMER

2. L-phenylalanine:pyruvate aminotransferase (MNXR8072_i), EC 2.6.1.58
   pyruvate + L-phenylalanine ⇌ keto-phenylpyruvate + L-alanine zwitterion  (intracellular)
   Genes: Ping_1116 or Ping_1655 or Ping_1976

3. (S)-2-Amino-6-oxohexanoate hydro-lyase (spontaneous) (MNXR317_i), EC 1.4.1.18
   H(+) + H2O + L-1-piperideine-6-carboxylate ⇌ allysine zwitterion  (intracellular)

4. L-Lysine:NAD+ 6-oxidoreductase (deaminating) (MNXR7284_i), EC 1.4.1.18
   H2O + L-lysinium(1+) + NAD(+) ⇌ H(+) + NADH(2-) + NH4(+) + allysine zwitterion  (intracellular)